One subsystem of Gut microbiome atlas model msp_1783, a genome-scale metabolic model of Fusobacterium periodonticum (metagenomic species pangenome msp_1783): 12 reactions.
The model file names no subsystems; reactions are grouped by the subsystem or pathway that their identifiers have in BiGG, VMH, KEGG or MetaCyc, so a group may be only a fragment of its pathway.

1. Glycerol:NAD+ oxidoreductase, EC 1.1.1.6
   NADH + H+ + Glycerone -> NAD + Glycerol  (cytosol)

2. ATP:glycerol 3-phosphotransferase, EC 2.7.1.30
   ATP + Glycerol -> ADP + Glycerol-3-phosphate  (cytosol)

3. acyl-CoA:sn-glycerol-3-phosphate 1-O-acyltransferase, EC 2.3.1.15
   Glycerol-3-phosphate + Acyl-CoA -> CoA + 1-Acyl-sn-glycerol 3-phosphate  (cytosol)

4. 1-acylglycerol-3-phosphate O-acyltransferase, EC 2.3.1.51
   1-Acyl-sn-glycerol 3-phosphate + Acyl-CoA -> CoA + 1,2-diacyl-sn-glycerol 3-phosphate  (cytosol)

5. Glycerol:NAD+ oxidoreductase, EC 1.1.1.1, 1.1.1.2, 1.1.1.21, 1.1.1.72
   NADH + H+ + D-Glyceraldehyde -> NAD + Glycerol  (cytosol)

6. Glycerol:NADP+ oxidoreductase, EC 1.1.1.1, 1.1.1.2, 1.1.1.21, 1.1.1.72
   NADPH + H+ + D-Glyceraldehyde -> NADP + Glycerol  (cytosol)

7. D-Glyceraldehyde:NAD+ oxidoreductase, EC 1.2.1.3
   H2O + NAD + D-Glyceraldehyde -> NADH + 2 H+ + Glycerate  (cytosol)

8. propane-1,3-diol:NAD+ 1-oxidoreductase, EC 1.1.1.202
   NADH + H+ + 3-Hydroxypropanal -> NAD + 1,3-Propanediol  (cytosol)

9. ATP:1,2-diacylglycerol 3-phosphotransferase, EC 2.7.1.107
   ATP + 1,2-Diacyl-sn-glycerol -> ADP + 1,2-diacyl-sn-glycerol 3-phosphate  (cytosol)

10. 1,2-Diacyl-sn-glycerol acylhydrolase, EC 3.1.1.3, 3.1.1.79
   H2O + 1,2-Diacyl-sn-glycerol -> Carboxylic acid + H+ + Glyceride  (cytosol)

11. UDPglucose:1,2-diacylglycerol 3-D-glucosyltransferase, EC 2.4.1.157
   UDP-glucose + 1,2-Diacyl-sn-glycerol <-> UDP + Glcbeta1->3acyl2Gro  (cytosol)

12. Diglucosyl diacylglycerol synthase, EC 2.4.1.-
   UDP-glucose + Glcbeta1->3acyl2Gro <-> UDP + Diglucosyl-diacylglycerol  (cytosol)

Subsystem: Glycerolipid metabolism